One subsystem of LPL_RA12 (Devlin-Moyer/macaw), a genome-scale metabolic model of Lactiplantibacillus plantarum WCFS1: 4 reactions and 4 genes.

reaction | equation | compartment | EC | gene rule | PMID
Taurocholate amidohydrolase | H2O + Taurocholate <-> Taurine + Cholic acid | system | 3.5.1.24 | lp_0067 or lp_2572 or lp_3362 or lp_3536 | -
Glycocholate amidohydrolase | H2O + Glycocholate <-> Glycine + Cholic acid | system | 3.5.1.24 | lp_0067 or lp_2572 or lp_3362 or lp_3536 | -
Glycochenodeoxycholate amidohydrolase | H2O + Glycochenodeoxycholate -> Glycine + Chenodeoxycholate | system | 3.5.1.24 | lp_0067 or lp_2572 or lp_3362 or lp_3536 | -
chenodeoxycholoyltaurine amidohydrolase | H2O + Taurochenodeoxycholate -> Taurine + Chenodeoxycholate | system | 3.5.1.24, 3.5.1.74 | lp_0067 or lp_2572 or lp_3362 or lp_3536 | -

Genes: lp_0067, lp_2572, lp_3362, lp_3536

Subsystem: Primary bile acid biosynthesis